Pathway: Degradation of aromatic compounds - Tahibacter amnicola
KEGG pathway tamn01220
Organism: Tahibacter amnicola (Prokaryotes > Bacteria > other Gammaproteobacteria > Tahibacter)
Projected from a reference pathway through KEGG orthologs, so not all of it need apply to this organism.
Class: Pathway map

Reactions
  2-Hydroxymuconate semialdehyde => 2-Hydroxymuconate. 2-Hydroxymuconate semialdehyde + NAD+ + H2O <=> 2-Hydroxymuconate + NADH + H+ (R02762, EC 1.2.1.85). Catalysed by aminomuconate-semialdehyde/2-hydroxymuconate-6-semialdehyde dehydrogenase: N4264_19865.
  2-Hydroxy-5-methyl-cis,cis-muconic semialdehyde => 2-Hydroxy-5-methyl-cis,cis-muconate. 2-Hydroxy-5-methyl-cis,cis-muconic semialdehyde + NAD+ + H2O <=> 2-Hydroxy-5-methyl-cis,cis-muconate + NADH + H+ (R05353, EC 1.2.1.85). Catalysed by aminomuconate-semialdehyde/2-hydroxymuconate-6-semialdehyde dehydrogenase: N4264_19865.
  trans-Cinnamate => cis-3-(3-Carboxyethenyl)-3,5-cyclohexadiene-1,2-diol. trans-Cinnamate + Oxygen + NADH + H+ <=> cis-3-(3-Carboxyethenyl)-3,5-cyclohexadiene-1,2-diol + NAD+ (R06783, EC 1.14.12.19). Catalysed by 3-phenylpropionate/trans-cinnamate dioxygenase ferredoxin component: N4264_20840.
  3,4-Dihydroxybenzoate => 3-Carboxy-cis,cis-muconate. 3,4-Dihydroxybenzoate + Oxygen <=> 3-Carboxy-cis,cis-muconate (R01631, EC 1.13.11.3). Catalysed by protocatechuate 3,4-dioxygenase, beta subunit: N4264_20175.
  Phenylpropanoate => cis-3-(Carboxy-ethyl)-3,5-cyclo-hexadiene-1,2-diol. Phenylpropanoate + Oxygen + NADH + H+ <=> cis-3-(Carboxy-ethyl)-3,5-cyclo-hexadiene-1,2-diol + NAD+ (R06782, EC 1.14.12.19). Catalysed by 3-phenylpropionate/trans-cinnamate dioxygenase ferredoxin component: N4264_20840.
  1-Hydroxymethylnaphthalene => 1-Naphthaldehyde. 1-Hydroxymethylnaphthalene + NAD+ <=> 1-Naphthaldehyde + NADH + H+ (R06917, EC 1.1.1.1). Catalysed by S-(hydroxymethyl)glutathione dehydrogenase / alcohol dehydrogenase: N4264_00645.
  (2-Naphthyl)methanol => 2-Naphthaldehyde. (2-Naphthyl)methanol + NAD+ <=> 2-Naphthaldehyde + NADH + H+ (R06927, EC 1.1.1.1). Catalysed by S-(hydroxymethyl)glutathione dehydrogenase / alcohol dehydrogenase: N4264_00645.
